Cell wall biosynthesis in Olsenella uli DSM 7084
Subsystem of AGORA 1.03 Olsenella uli DSM 7084, a genome-scale metabolic model of Olsenella uli DSM 7084. It holds 46 reactions and 26 genes.

- 45 D-alanine + 45 ATP + Prenol-45n teichoic acid → 45 AMP + 45 H2O + 45 Diphosphate + Prenol-45n teichoic acid-alanine substituted in the cytosol. D-alanine-polyphosphoribitol ligase, encoded by g.2670.peg.623 and g.2670.peg.287 and g.2670.peg.363 and g.2670.peg.267.
- Peptidoglycan polymer (n-1 subunits) + Prenol-45n teichoic acid-alanine substituted ⇌ glycerol teichoic acid (n=45), linked, D-ala substituted + Undecaprenyl phosphate in the cytosol. Teichoic acid D-alanine substituted export, encoded by g.2670.peg.809 and unknown gene.
- UDP-N-acetyl-alpha-D-glucosamine(2-) + Undecaprenyl phosphate → UMP + Undecaprenyl diphospho N-acetyl-glucosamine in the cytosol. UDP-N-acetylglucosamine:undecaprenylphosphate N-acetylglucosamine -1-phosphate transferase, encoded by g.2670.peg.1267.
- UDP-N-acetylmuramoyl-L-alanyl-gamma-D-glutamyl-L-lysyl-D-alanyl-D-alanine + Undecaprenyl phosphate → Undecaprenyl-diphospho-N-acetylmuramoyl-L-alanyl-gamma-D-glutamyl-L-lysyl-D-alanyl-D-alanine + UMP in the cytosol. phospho-N-acetylmuramoyl-pentapeptide-transferase (gamma-glutamate) (EC 2.7.8.13), encoded by g.2670.peg.846.
- Undecaprenyl-diphospho-N-acetylmuramoyl-L-alanyl-gamma-D-glutamyl-L-lysyl-D-alanyl-D-alanine + UDP-N-acetyl-alpha-D-glucosamine(2-) → H+ + Undecaprenyl-diphospho-N-acetylmuramoyl-(N-acetylglucosamine)-L-alanyl-gamma-D-glutamyl-L-lysyl-D-alanyl-D-alanine + UDP in the cytosol. UDP-N-acetylglucosamine-N-acetylmuramyl-(pentapeptide)pyrophosphoryl-undecaprenol N-acetylglucosamine transferase (EC 2.4.1.227), encoded by g.2670.peg.390.
- ATP + Ammonium + Undecaprenyl-diphospho-N-acetylmuramoyl-(N-acetylglucosamine)-L-alanyl-gamma-D-glutamyl-L-lysyl-D-alanyl-D-alanine → ADP + H+ + phosphate + Undecaprenyl-diphospho-N-acetylmuramoyl-(N-acetylglucosamine)-L-alanyl-D-isoglutaminyl-L-lysyl-D-alanyl-D-alanine in the cytosol. glutamine synthetase (uaaGgla) (EC 6.3.1.2, 6.3.5.-), encoded by g.2670.peg.572.
- Undecaprenyl phosphate + UDP-N-acetylmuramoyl-L-alanyl-D-glutamyl-meso-2,6-diaminopimeloyl-D-alanyl-D-alanine → Undecaprenyl-diphospho-N-acetylmuramoyl-L-alanyl-D-glutamyl-meso-2,6-diaminopimeloyl-D-alanyl-D-alanine + UMP in the cytosol. phospho-N-acetylmuramoyl-pentapeptide-transferase (meso-2,6-diaminopimelate) (EC 2.7.8.13), encoded by g.2670.peg.846.
- UDP-N-acetyl-alpha-D-glucosamine(2-) + Undecaprenyl-diphospho-N-acetylmuramoyl-L-alanyl-D-glutamyl-meso-2,6-diaminopimeloyl-D-alanyl-D-alanine → H+ + Undecaprenyl-diphospho-N-acetylmuramoyl-(N-acetylglucosamine)-L-ala-D-glu-meso-2,6-diaminopimeloyl-D-ala-D-ala + UDP in the cytosol. UDP-N-acetylglucosamine-N-acetylmuramyl-(pentapeptide)pyrophosphoryl-undecaprenol N-acetylglucosamine transferase (EC 2.4.1.227), encoded by g.2670.peg.390.
- ATP + Ammonium + Undecaprenyl-diphospho-N-acetylmuramoyl-(N-acetylglucosamine)-L-ala-D-glu-meso-2,6-diaminopimeloyl-D-ala-D-ala → ADP + H+ + phosphate + Undecaprenyl-diphospho-N-acetylmuramoyl-(N-acetylglucosamine)-L-alanyl-D-glutaminyl-meso-2,6-diaminopimeloyl-D-alanyl-D-alanine in the cytosol. glutamine synthetase (uaagmda) (EC 6.3.1.2), encoded by g.2670.peg.572.
- Peptidoglycan polymer (n-1 subunits) + H+ + Undecaprenyl-diphospho-N-acetylmuramoyl-(N-acetylglucosamine)-L-ala-D-glu-meso-2,6-diaminopimeloyl-D-ala-D-ala → Peptidoglycan polymer (n subunits) + CO2 + Undecaprenyl diphosphate in the cytosol. Peptidoglycan subunit synthesis, encoded by g.2670.peg.1025.
- H2O + Undecaprenyl diphosphate → H+ + phosphate + Undecaprenyl phosphate in the cytosol. undecaprenyl-diphosphatase, encoded by g.2670.peg.226.
- Peptidoglycan polymer (n-1 subunits) + Prenol-45n teichoic acid-glucose substituted ⇌ glycerol teichoic acid (n=45), linked, glucose substituted + Undecaprenyl phosphate in the cytosol. Teichoic acid glucose substituted export, encoded by unknown gene and g.2670.peg.809.
- Peptidoglycan polymer (n-1 subunits) + Prenol-45n teichoic acid ⇌ glycerol teichoic acid (n=45), linked, unsubstituted + Undecaprenyl phosphate in the cytosol. Teichoic acid unsubstituted export, encoded by unknown gene and g.2670.peg.809.
- CMP + 2 H+ + Plasmenylethanolamine ⇌ 1-Alkenyl-2-acylglycerol + CDP-ethanolamine(1-) in the cytosol. R07384, encoded by g.2670.peg.846.
- Ethanolamine → acetaldehyde + Ammonium in the cytosol. Ethanolamine ammonia-lyase (EC 4.3.1.7), encoded by g.2670.peg.422.
- Acetyl-CoA + D-Glucosamine 1-phosphate → N-Acetyl-D-glucosamine 1-phosphate + CoA + H+ in the cytosol. glucosamine-1-phosphate N-acetyltransferase (EC 2.3.1.157, 2.3.1.4), encoded by 633147.4.peg.1581.
- ATP + Ammonium + Undecaprenyl-diphospho-N-acetylmuramoyl-(N-acetylglucosamine)-L-alanyl-D-glutamyl-L-lysyl-D-alanyl-D-alanine → ADP + H+ + phosphate + Undecaprenyl-diphospho-N-acetylmuramoyl-(N-acetylglucosamine)-L-alanyl-D-glutaminyl-L-lysyl-D-alanyl-D-alanine in the cytosol. glutamine synthetase (uaaAgld) (EC 6.3.1.2), encoded by g.2670.peg.572.
- Glycerol 3-phosphate + fa6coa,Iso-C16:0 CoA Isohexadecanoyl-CoA ⇌ 1-hexadecanoyl-sn-glycerol 3-phosphate + CoA in the cytosol. Hexadecanoyl(palmitoyl)-glycerol-3-phosphate O-acyltransferase, encoded by g.2670.peg.366 and (g.2670.peg.1290 or g.2670.peg.1080).
- D-Glucosamine 1-phosphate ⇌ D-Glucosamine 6-phosphate in the cytosol. phosphoglucosamine mutase (EC 5.4.2.10), encoded by 633147.4.peg.160 or 633147.4.peg.580.
- Glycerol 3-phosphate + Stearoyl-CoA (n-C18:0CoA) → 1-octadecanoyl-sn-glycerol 3-phosphate + CoA in the cytosol. Stearoyl-glycerol-3-phosphate O-acyltransferase, encoded by g.2670.peg.366 and (g.2670.peg.1290 or g.2670.peg.1080).
- Glycerol 3-phosphate + Tetradecanoyl-CoA (n-C14:0CoA) ⇌ 1-tetradecanoyl-sn-glycerol 3-phosphate + CoA in the cytosol. Tetradecanoyl-CoA(myristoyl)-glycerol-3-phosphate O-acyltransferase, encoded by g.2670.peg.366 and (g.2670.peg.1290 or g.2670.peg.1080).
- dTDP-4-dehydro-6-deoxy-alpha-D-glucose(2-) → dTDP-4-dehydro-6-deoxy-L-mannose(2-) in the cytosol. DTDP-4-Dehydrorhamnose 3, 5-Epimerase (EC 5.1.3.13), encoded by g.2670.peg.1702.
- 24 D-alanine + 24 ATP + Myristoyllipoteichoic acid (n=24), linked, unsubstituted → 24 AMP + 24 H2O + Myristoyllipoteichoic acid (n=24), linked, D-alanine substituted + 24 Diphosphate in the cytosol. Myristoyl-lipoteichoic acid synthesis n=24 unlinked D-alanine substituted, encoded by g.2670.peg.267.
- 24 D-alanine + 24 ATP + Palmitoyllipoteichoic acid (n=24), linked, unsubstituted → 24 AMP + 24 H2O + Palmitoyllipoteichoic acid (n=24), linked, D-alanine substituted + 24 Diphosphate in the cytosol. Palmitoyl-lipoteichoic acid synthesis n=24 unlinked D-alanine substituted, encoded by g.2670.peg.267.
- 24 D-alanine + 24 ATP + Stearoyllipoteichoic acid (n=24), linked, unsubstituted → 24 AMP + 24 H2O + 24 Diphosphate + Stearoyllipoteichoic acid (n=24), linked, D-alanine substituted in the cytosol. Stearoyl-lipoteichoic acid synthesis n=24 unlinked D-alanine substituted, encoded by g.2670.peg.267.
- Anteisopentadecanoyllipoteichoic acid (n=24), linked, unsubstituted + 24 D-alanine + 24 ATP → Anteisopentadecanoyllipoteichoic acid (n=24), linked, D-alanine substituted + 24 AMP + 24 H2O + 24 Diphosphate in the cytosol. Anteisopentadecanoyl-lipoteichoic acid synthesis n=24 unlinked D-alanine substituted, encoded by g.2670.peg.267.
- Anteisoheptadecanoyllipoteichoic acid (n=24), linked, unsubstituted + 24 D-alanine + 24 ATP → Anteisoheptadecanoyllipoteichoic acid (n=24), linked, D-alanine substituted + 24 AMP + 24 H2O + 24 Diphosphate in the cytosol. Anteisoheptadecanoyl-lipoteichoic acid synthesis n=24 unlinked D-alanine substituted, encoded by g.2670.peg.267.
- 24 D-alanine + 24 ATP + Isotetradecanoyllipoteichoic acid (n=24), linked, unsubstituted → 24 AMP + 24 H2O + Isotetradecanoyllipoteichoic acid (n=24), linked, D-alanine substituted + 24 Diphosphate in the cytosol. Isotetradecanoyl-lipoteichoic acid synthesis n=24 unlinked D-alanine substituted, encoded by g.2670.peg.267.
- 24 D-alanine + 24 ATP + Isopentadecanoyllipoteichoic acid (n=24), linked, unsubstituted → 24 AMP + 24 H2O + Isopentadecanoyllipoteichoic acid (n=24), linked, D-alanine substituted + 24 Diphosphate in the cytosol. Isopentadecanoyl-lipoteichoic acid synthesis n=24 unlinked D-alanine substituted, encoded by g.2670.peg.267.
- 24 D-alanine + 24 ATP + Isohexadecanoyllipoteichoic acid (n=24), linked, unsubstituted → 24 AMP + 24 H2O + Isohexadecanoyllipoteichoic acid (n=24), linked, D-alanine substituted + 24 Diphosphate in the cytosol. Isohexadecanoyl-lipoteichoic acid synthesis n=24 unlinked D-alanine substituted, encoded by g.2670.peg.267.
- 24 D-alanine + 24 ATP + Isoheptadecanoyllipoteichoic acid (n=24), linked, unsubstituted → 24 AMP + 24 H2O + Isoheptadecanoyllipoteichoic acid (n=24), linked, D-alanine substituted + 24 Diphosphate in the cytosol. Isoheptadecanoyl-lipoteichoic acid synthesis n=24 unlinked D-alanine substituted, encoded by g.2670.peg.267.
- Myristoyllipoteichoic acid (n=24), linked, unsubstituted + 24 UDP-N-acetyl-alpha-D-glucosamine(2-) ⇌ 24 H+ + Myristoyllipoteichoic acid (n=24), linked, N-acetyl-D-glucosamine + 24 UDP in the cytosol. myristoyl-lipoteichoic acid synthesis (n=24), linked, N-acetylglucosamine substituted, encoded by g.2670.peg.1267.
- Palmitoyllipoteichoic acid (n=24), linked, unsubstituted + 24 UDP-N-acetyl-alpha-D-glucosamine(2-) ⇌ 24 H+ + Palmitoyllipoteichoic acid (n=24), linked, N-acetyl-D-glucosamine + 24 UDP in the cytosol. palmitoyl-lipoteichoic acid synthesis (n=24), linked, N-acetylglucosamine substituted, encoded by g.2670.peg.1267.
- Stearoyllipoteichoic acid (n=24), linked, unsubstituted + 24 UDP-N-acetyl-alpha-D-glucosamine(2-) ⇌ 24 H+ + Stearoyllipoteichoic acid (n=24), linked, N-acetyl-D-glucosamine + 24 UDP in the cytosol. stearoyl-lipoteichoic acid synthesis (n=24), linked, N-acetylglucosamine substituted, encoded by g.2670.peg.1267.
- Anteisopentadecanoyllipoteichoic acid (n=24), linked, unsubstituted + 24 UDP-N-acetyl-alpha-D-glucosamine(2-) ⇌ Anteisopentadecanoyllipoteichoic acid (n=24), linked, N-acetyl-D-glucosamine + 24 H+ + 24 UDP in the cytosol. anteisopentadecanoyl-lipoteichoic acid synthesis (n=24), linked, N-acetylglucosamine substituted, encoded by g.2670.peg.1267.
- Anteisoheptadecanoyllipoteichoic acid (n=24), linked, unsubstituted + 24 UDP-N-acetyl-alpha-D-glucosamine(2-) ⇌ Anteisoheptadecanoyllipoteichoic acid (n=24), linked, N-acetyl-D-glucosamine + 24 H+ + 24 UDP in the cytosol. anteisoheptadecanoyl-lipoteichoic acid synthesis (n=24), linked, N-acetylglucosamine substituted, encoded by g.2670.peg.1267.
- Isotetradecanoyllipoteichoic acid (n=24), linked, unsubstituted + 24 UDP-N-acetyl-alpha-D-glucosamine(2-) ⇌ 24 H+ + Isotetradecanoyllipoteichoic acid (n=24), linked, N-acetyl-D-glucosamine + 24 UDP in the cytosol. isotetradecanoyl-lipoteichoic acid synthesis (n=24), linked, N-acetylglucosamine substituted, encoded by g.2670.peg.1267.
- Isopentadecanoyllipoteichoic acid (n=24), linked, unsubstituted + 24 UDP-N-acetyl-alpha-D-glucosamine(2-) ⇌ 24 H+ + Isopentadecanoyllipoteichoic acid (n=24), linked, N-acetyl-D-glucosamine + 24 UDP in the cytosol. isopentadecanoyl-lipoteichoic acid synthesis (n=24), linked, N-acetylglucosamine substituted, encoded by g.2670.peg.1267.
- Isohexadecanoyllipoteichoic acid (n=24), linked, unsubstituted + 24 UDP-N-acetyl-alpha-D-glucosamine(2-) ⇌ 24 H+ + Isohexadecanoyllipoteichoic acid (n=24), linked, N-acetyl-D-glucosamine + 24 UDP in the cytosol. isohexadecanoyl-lipoteichoic acid synthesis (n=24), linked, N-acetylglucosamine substituted, encoded by g.2670.peg.1267.
- Isoheptadecanoyllipoteichoic acid (n=24), linked, unsubstituted + 24 UDP-N-acetyl-alpha-D-glucosamine(2-) ⇌ 24 H+ + Isoheptadecanoyllipoteichoic acid (n=24), linked, N-acetyl-D-glucosamine + 24 UDP in the cytosol. isoheptadecanoyl-lipoteichoic acid synthesis (n=24), linked, N-acetylglucosamine substituted, encoded by g.2670.peg.1267.
- H+ + NADPH + UDP-N-acetyl-3-O-(1-carboxyvinyl)-D-glucosamine → NADP+ + UDP-N-acetylmuramate in the cytosol. UDP-N-acetylenolpyruvoylglucosamine reductase (EC 1.3.1.98), encoded by g.2670.peg.323 or g.2670.peg.875.
- L-alanine + ATP + UDP-N-acetylmuramate → ADP + H+ + phosphate + UDP-N-acetylmuramoyl-L-alanine in the cytosol. UDP-N-acetylmuramoyl-L-alanine synthetase (EC 6.3.2.8), encoded by g.2670.peg.714.
- ATP + D-Glutamate + UDP-N-acetylmuramoyl-L-alanine → ADP + H+ + phosphate + UDP-N-acetylmuramoyl-L-alanyl-D-glutamate in the cytosol. UDP-N-acetylmuramoyl-L-alanyl-D-glutamate synthetase (EC 6.3.2.9), encoded by g.2670.peg.746.
- meso-2,6-Diaminoheptanedioate + ATP + UDP-N-acetylmuramoyl-L-alanyl-D-glutamate → ADP + H+ + phosphate + UDP-N-acetylmuramoyl-L-alanyl-D-gamma-glutamyl-meso-2,6-diaminopimelate in the cytosol. UDP-N-acetylmuramoyl-L-alanyl-D-glutamyl-meso-2,6-diaminopimelate synthetase (EC 6.3.2.13), encoded by g.2670.peg.971.
- D-Alanyl-D-alanine + ATP + UDP-N-acetylmuramoyl-L-alanyl-D-gamma-glutamyl-meso-2,6-diaminopimelate → ADP + H+ + phosphate + UDP-N-acetylmuramoyl-L-alanyl-D-glutamyl-meso-2,6-diaminopimeloyl-D-alanyl-D-alanine in the cytosol. UDP-N-acetylmuramoyl-L-alanyl-D-glutamyl-meso-2,6-diaminopimeloyl-D-alanyl-D-alanine synthetase (EC 6.3.2.10), encoded by g.2670.peg.831.
- Farnesyl diphosphate + 8 Isopentenyl diphosphate → 8 Diphosphate + Undecaprenyl diphosphate in the cytosol. Undecaprenyl diphosphate synthase (EC 2.5.1, 2.5.1.31, 2.5.1.), encoded by g.2670.peg.1536.